Sesquiterpenoid and triterpenoid biosynthesis in Gluconobacter oxydans H24
Subsystem of Path2Models BMID000000142172, a genome-scale metabolic model of Gluconobacter oxydans H24. It holds 2 reactions and 2 genes.
The model assigns no subsystems; reactions are grouped by the KEGG pathway of their KEGG reaction, so a group may be only a fragment of its pathway. Arrows are two-way because the pipeline did not curate directions.

reaction | equation | compartment | EC | gene rule | PMID
squalene mutase (cyclizing) | squalene ⇌ hop-22(29)-ene | intracellular | 5.4.99.17 | B932_1860 or B932_2742 | -
squalene mutase (cyclizing) | H2O + squalene ⇌ hopan-22-ol | intracellular | 4.2.1.129, 5.4.99.17 | B932_1860 or B932_2742 | -

Genes: B932_1860, B932_2742